Tyrosine metabolism in Salmonella enterica subsp enterica serovar Montevideo str CT 02035321
Subsystem of AGORA2 Salmonella enterica subsp enterica serovar Montevideo str CT 02035321, a genome-scale metabolic model of Salmonella enterica subsp enterica serovar Montevideo str CT 02035321, version 2.01. It holds 14 reactions and 15 genes.

1. 3-Hydroxyphenylacetate,NADH:oxygen oxidoreductase (3-hydroxylating) (3HPHACOX), EC 1.14.13.3
   3-Hydroxyphenylacetate + proton + Nicotinamide adenine dinucleotide - reduced + O2 -> (3,4-dihydroxyphenyl)acetate + Water + Nicotinamide adenine dinucleotide  (cytosol)
   Genes: SEEM5321_RS01015

2. 3,4-dihydroxyphenylacetate 2,3-dioxygenase (DHPDO), EC 1.13.11.15
   (3,4-dihydroxyphenyl)acetate + O2 -> 5-Carboxymethyl-2-hydroxymuconate semialdehyde + proton  (cytosol)
   Genes: SEEM5321_RS01035

3. 4 carboxy 2 hydroxymuconate 6 semialdehyde dehydrogenase (4C2HM6SADH), EC 1.1.1.312
   5-Carboxymethyl-2-hydroxymuconate semialdehyde + Water + Nicotinamide adenine dinucleotide -> 5-Carboxymethyl-2-hydroxymuconate + 2 proton + Nicotinamide adenine dinucleotide - reduced  (cytosol)
   Genes: SEEM5321_RS01030

4. 5 carboxymethyl 2 hydroxymuconate delta isomerase (5CM2HMUDI), EC 5.3.3.10
   5-Carboxymethyl-2-hydroxymuconate <-> 5-Carboxy-2-oxohept-3-enedioate  (cytosol)
   Genes: SEEM5321_RS01040

5. 5 carboxy 2 oxohept 3 enedioate decarboxylation (5C2O3EDDC), EC 4.1.1.68
   5-Carboxy-2-oxohept-3-enedioate + proton -> 2-Hydroxyhepta-2-4-dienedioate + Carbon dioxide  (cytosol)
   Genes: SEEM5321_RS01025

6. 2-hydroxyhepta-2,4-diene-1,7-dioate isomerase (HHDDI), EC 4.1.1.68
   2-Hydroxyhepta-2-4-dienedioate <-> 2-Oxohept-3-ene-1,7-dioate  (cytosol)
   Genes: SEEM5321_RS01025

7. 2-oxo-hept-3-ene-1,7-dioate hydratase (OHEDH), EC 4.2.1.-
   2-Oxohept-3-ene-1,7-dioate + Water -> 2,4-Dihydroxyhept-2-enedioate  (cytosol)
   Genes: SEEM5321_RS01045

8. 2,4-dihydroxyhept-2-ene-1,7-dioic acid aldolase (DHEDAA), EC 4.1.2.52
   2,4-Dihydroxyhept-2-enedioate -> Pyruvate + Succinic semialdehyde  (cytosol)
   Genes: SEEM5321_RS01050

9. 4-hydroxyphenylacetate,nadh[c]:oxygen oxidoreductase (3-hydroxylating) (4HP34DHPD), EC 1.14.13.3
   4-hydroxyphenylacetate + proton + Nicotinamide adenine dinucleotide - reduced + O2 -> (3,4-dihydroxyphenyl)acetate + Water + Nicotinamide adenine dinucleotide  (cytosol)
   Genes: SEEM5321_RS01015

10. Arogenate dehydrogenase (NAD+) (L_AROND), EC 1.3.1.43
   L-Arogenate + Nicotinamide adenine dinucleotide <-> Carbon dioxide + Nicotinamide adenine dinucleotide - reduced + L-tyrosine  (cytosol)
   Genes: 882860.3.3215_10_23.peg

11. 2-iminoacetate synthase (2IMZS)
   S-Adenosyl-L-methionine + Nicotinamide adenine dinucleotide phosphate - reduced + L-tyrosine <-> 5-Deoxyadenosine + proton + Iminoglycine + L-methionine + Nicotinamide adenine dinucleotide phosphate + p-Cresol  (cytosol)
   Genes: 882860.3.316.peg

12. Tyrosine Transaminase (TYRTA), EC 2.6.1.1, 2.6.1.5, 2.6.1.57, 2.6.1.9
   2-Oxoglutarate + L-tyrosine <-> 3-(4-hydroxyphenyl)pyruvate + L-glutamate  (cytosol)
   Genes: 882860.3.1007_21.peg or 882860.3.158_21.peg or 882860.3.1822_16.peg or 882860.3.397_20.peg or 882860.3.960_21.peg

13. prephenate dehydrogenase (PPND), EC 1.3.1.12
   Nicotinamide adenine dinucleotide + Prephenate -> 3-(4-hydroxyphenyl)pyruvate + Carbon dioxide + Nicotinamide adenine dinucleotide - reduced  (cytosol)
   Genes: 882860.3.3215_10_23.peg

14. PrephenateNADP+ oxidoreductase(decarboxylating) (PPND2), EC 1.3.1.13
   Nicotinamide adenine dinucleotide phosphate + Prephenate -> 3-(4-hydroxyphenyl)pyruvate + Carbon dioxide + Nicotinamide adenine dinucleotide phosphate - reduced  (cytosol)
   Genes: SEEM5321_RS15770

Genes: 882860.3.316.peg, SEEM5321_RS01015, SEEM5321_RS01030, SEEM5321_RS01025, SEEM5321_RS01040, SEEM5321_RS01050, SEEM5321_RS01035, 882860.3.3215_10_23.peg, SEEM5321_RS01045, SEEM5321_RS15770, 882860.3.1007_21.peg, 882860.3.158_21.peg, 882860.3.1822_16.peg, 882860.3.397_20.peg, 882860.3.960_21.peg